A KEGG organism pathway
Organism: Streptomyces sp. WP-1 (Prokaryotes > Bacteria > Actinomycetota > Streptomyces)
Genes are placed on KEGG's reference pathway by orthology. The organism may not use every step.
Only part of this genome's gene assignments is listed here.

Reactions
- 15-cis-Phytoene => all-trans-Phytofluene. 15-cis-Phytoene + Acceptor <=> all-trans-Phytofluene + Reduced acceptor (R09692, EC 1.3.99.28, 1.3.99.29, 1.3.99.31). Catalysed by phytoene desaturase: crtI (QHG49_33610).
- all-trans-Phytofluene => all-trans-zeta-Carotene. all-trans-Phytofluene + Acceptor <=> all-trans-zeta-Carotene + Reduced acceptor (R04787, EC 1.3.99.28, 1.3.99.29, 1.3.99.31). Catalysed by phytoene desaturase: crtI.
- all-trans-zeta-Carotene => all-trans-Neurosporene. all-trans-zeta-Carotene + Reduced acceptor + Oxygen <=> all-trans-Neurosporene + 2 H2O + Acceptor (R04798, EC 1.3.99.26, 1.3.99.28, 1.3.99.31). Catalysed by phytoene desaturase: crtI.
- all-trans-Neurosporene => Lycopene. all-trans-Neurosporene + Reduced acceptor + Oxygen <=> Lycopene + Acceptor + 2 H2O (R04800, EC 1.3.99.26, 1.3.99.31). Catalysed by phytoene desaturase: crtI.

This pathway is Carotenoid biosynthesis - Streptomyces sp. WP-1.
KEGG pathway strw00906
Class: Metabolism > Metabolism of terpenoids and polyketides
